One subsystem of AGORA2 Campylobacter jejuni subsp jejuni LMG 9081, a genome-scale metabolic model of Campylobacter jejuni subsp jejuni LMG 9081, version 2.01: 7 reactions and 8 genes.

reaction | equation | compartment | EC | gene rule | PMID
Formate Dehydrogenase | Formate + NAD+ -> CO2 + NADH | cytosol | 1.2.1.2 | CJE139_RS04455 | -
Formamide hydro-lyase | Formamide <-> hydrogen cyanide + H2O | cytosol | - | CJE139_RS03790 or CJE139_RS03795 | -
Glycolaldehyde dehydrogenase | glycolaldehyde + H2O + NAD+ <-> glycolate + 2 H+ + NADH | cytosol | 1.2.1.21 | CJE139_RS03760 | -
Glycolate oxidase | glycolate + O2 -> glyoxylate + Hydrogen peroxide | cytosol | 1.1.3.15 | CJE139_RS06025 | -
Glyoxylate Oxidase | glyoxylate + H2O + NAD+ -> 2 H+ + NADH + oxalate(2-) | cytosol | - | WP_002884858.1 | -
Glyoxylate:NADP+ oxidoreductase (CoA-oxalylating) | CoA + glyoxylate + NADP+ <-> NADPH + oxalyl-CoA | cytosol | - | WP_002803271.1 or WP_002855343.1 | -
(S)-2-Hydroxy-acid:oxygen 2-oxidoreductase | O2 + (S)-2-Hydroxy acid <-> 2-Oxocarboxylate + Hydrogen peroxide | cytosol | - | CJE139_RS06025 | -

Genes: CJE139_RS04455, CJE139_RS03790, CJE139_RS03795, CJE139_RS03760, WP_002884858.1, WP_002803271.1, WP_002855343.1, CJE139_RS06025

Subsystem: Glyoxylate and dicarboxylate metabolism